Acarbose and validamycin biosynthesis - Lacticaseibacillus paracasei subsp. paracasei
KEGG pathway lpap00525
Organism: Lacticaseibacillus paracasei subsp. paracasei (Prokaryotes > Bacteria > Bacilli > Lacticaseibacillus)
Projected from a reference pathway through KEGG orthologs, so not all of it need apply to this organism.
Class: Metabolism > Biosynthesis of other secondary metabolites

Reactions
D-Glucose 1-phosphate => dTDP-glucose. dTTP + D-Glucose 1-phosphate <=> Diphosphate + dTDP-glucose (R02328, EC 2.7.7.24). Catalysed by glucose-1-phosphate thymidylyltransferase: LBPC_2381.
dTDP-glucose => dTDP-4-oxo-6-deoxy-D-glucose. dTDP-glucose <=> dTDP-4-oxo-6-deoxy-D-glucose + H2O (R06513, EC 4.2.1.46). Catalysed by dTDP-glucose 4,6-dehydratase: LBPC_2379.
